Nostoc-punctiforme (paromita98/RECONSTRUCTION-OF-GENOME-SCALE-METABOLIC-MODEL): L-methionine degradation II
Organism: Nostoc punctiforme
4 reactions and 1 gene.

1. L-methionine methanethiol-lyase (deaminating;2-oxobutanoate-forming) (rxn00456_c0), EC 4.4.1.11
   H2O + L-Methionine -> NH3 + MTTL + 2-Oxobutyrate  (cytosol)
   Genes: NC_010628_1_7942964_7941672

2. Selenomethionine methanethiol-lyase (deaminating) (rxn03263_c0), EC 4.4.1.11
   H2O + Selenomethionine <-> NH3 + 2-Oxobutyrate + Methaneselenol  (cytosol)
   Genes: NC_010628_1_7942964_7941672

3. L-methionine methanethiol-lyase (rxn14359_c0), EC 4.4.1.11
   L-Methionine <-> MTTL + 2-Aminobut-2-enoate  (cytosol)
   Genes: NC_010628_1_7942964_7941672

4. 2-Aminobut-2-enoate aminohydrolase (spontaneous) (rxn14167_c0), EC 4.4.1.2
   H2O + 2-Aminobut-2-enoate -> NH3 + 2-Oxobutyrate  (cytosol)
   Genes: NC_010628_1_7942964_7941672